Biosynthesis of amino acids - Streptomyces sp. HU2014
KEGG pathway sthu01230
Organism: Streptomyces sp. HU2014 (Prokaryotes > Bacteria > Actinomycetota > Streptomyces)
Projected from a reference pathway through KEGG orthologs, so not all of it need apply to this organism.
Only part of this genome's gene assignments is listed here.
Class: Pathway map

This map presents a modular architecture of the biosynthesis pathways of twenty amino acids, which may be viewed as consisting of the core part and its extensions. The core part is the KEGG module for conversion of three-carbon compounds from glyceraldehyde-3P to pyruvate, together with the pathways around serine and glycine. This KEGG module is the most conserved one in the KEGG MODULE database and is found in almost all the completely sequenced genomes. The extensions are the pathways containing the reaction modules RM001, RM033, RM032, and RM002 for biosynthesis of branched-chain amino acids (left) and basic amino acids (bottom), and the pathways for biosynthesis of histidine and aromatic amino acids (top right). It is interesting to note that the so-called essential amino acids that cannot be synthesized in human and other organisms generally appear in these extensions. Furthermore, the bottom extension of basic amino acids appears to be most divergent containing multiple pathways for lysine biosynthesis and multiple gene sets for arginine biosynthesis.

Valine/isoleucine biosynthesis, pyruvate => valine / 2-oxobutanoate => isoleucine (module M00019, complete in this genome):
Step 1: Pyruvate => (S)-2-Acetolactate. (S)-2-Acetolactate + CO2 <=> 2 Pyruvate (R00226, EC 2.2.1.6). Catalysed by acetolactate synthase I/III small subunit: ilvN (M1P56_27020).
Step 2: (S)-2-Acetolactate <=> 3-Hydroxy-3-methyl-2-oxobutanoic acid (R05071, EC 1.1.1.86). Catalysed by ketol-acid reductoisomerase: ilvC (M1P56_27015).
Step 3: 3-Hydroxy-3-methyl-2-oxobutanoic acid => (R)-2,3-Dihydroxy-3-methylbutanoate. (R)-2,3-Dihydroxy-3-methylbutanoate + NADP+ <=> 3-Hydroxy-3-methyl-2-oxobutanoic acid + NADPH + H+ (R04440, EC 1.1.1.86). Catalysed by ketol-acid reductoisomerase: ilvC.
* Alternative to steps 2-3: (S)-2-Acetolactate => (R)-2,3-Dihydroxy-3-methylbutanoate. (R)-2,3-Dihydroxy-3-methylbutanoate + NADP+ <=> (S)-2-Acetolactate + NADPH + H+ (R04439, EC 1.1.1.86). Catalysed by ketol-acid reductoisomerase: ilvC.
Step 4: (R)-2,3-Dihydroxy-3-methylbutanoate => 3-Methyl-2-oxobutanoic acid. (R)-2,3-Dihydroxy-3-methylbutanoate <=> 3-Methyl-2-oxobutanoic acid + H2O (R04441, EC 4.2.1.9). Catalysed by dihydroxy-acid dehydratase: ilvD (M1P56_31745).
Step 5: 3-Methyl-2-oxobutanoic acid <=> L-Valine. L-Valine + 2-Oxoglutarate <=> 3-Methyl-2-oxobutanoic acid + L-Glutamate (R01214, EC 2.6.1.42). Catalysed by branched-chain amino acid aminotransferase: M1P56_26915.
Step 6: New starting compound: 2-Oxobutanoate => (S)-2-Aceto-2-hydroxybutanoate. Pyruvate + 2-Oxobutanoate <=> (S)-2-Aceto-2-hydroxybutanoate + CO2 (R08648, EC 2.2.1.6). Catalysed by acetolactate synthase I/III small subunit: ilvN.
Step 7: (S)-2-Aceto-2-hydroxybutanoate <=> (R)-3-Hydroxy-3-methyl-2-oxopentanoate (R05069, EC 1.1.1.86). Catalysed by ketol-acid reductoisomerase: ilvC.
Step 8: (R)-3-Hydroxy-3-methyl-2-oxopentanoate => (R)-2,3-Dihydroxy-3-methylpentanoate. (R)-2,3-Dihydroxy-3-methylpentanoate + NADP+ <=> (R)-3-Hydroxy-3-methyl-2-oxopentanoate + NADPH + H+ (R05068, EC 1.1.1.86). Catalysed by ketol-acid reductoisomerase: ilvC.
Step 9: (R)-2,3-Dihydroxy-3-methylpentanoate => (S)-3-Methyl-2-oxopentanoic acid. (R)-2,3-Dihydroxy-3-methylpentanoate <=> (S)-3-Methyl-2-oxopentanoic acid + H2O (R05070, EC 4.2.1.9). Catalysed by dihydroxy-acid dehydratase: ilvD.
Step 10: (S)-3-Methyl-2-oxopentanoic acid <=> L-Isoleucine. L-Isoleucine + 2-Oxoglutarate <=> (S)-3-Methyl-2-oxopentanoic acid + L-Glutamate (R02199, EC 2.6.1.42). Catalysed by branched-chain amino acid aminotransferase: M1P56_26915.

Lysine biosynthesis, succinyl-DAP pathway, aspartate => lysine (module M00016, complete in this genome):
Step 1: L-Aspartate => 4-Phospho-L-aspartate. Reaction R00480.
Step 2: 4-Phospho-L-aspartate => L-Aspartate 4-semialdehyde. Reaction R02291.
Step 3: L-Aspartate 4-semialdehyde => (2S,4S)-4-Hydroxy-2,3,4,5-tetrahydrodipicolinate. L-Aspartate 4-semialdehyde + Pyruvate <=> (2S,4S)-4-Hydroxy-2,3,4,5-tetrahydrodipicolinate + H2O (R10147, EC 4.3.3.7). Catalysed by 4-hydroxy-tetrahydrodipicolinate synthase: dapA (M1P56_07470).
Step 4: (2S,4S)-4-Hydroxy-2,3,4,5-tetrahydrodipicolinate => 2,3,4,5-Tetrahydrodipicolinate. 2,3,4,5-Tetrahydrodipicolinate + NAD+ + H2O <=> (2S,4S)-4-Hydroxy-2,3,4,5-tetrahydrodipicolinate + NADH + H+ (R04198, EC 1.17.1.8). Catalysed by 4-hydroxy-tetrahydrodipicolinate reductase: dapB (M1P56_26045). Alternatively: 2,3,4,5-Tetrahydrodipicolinate + NADP+ + H2O <=> (2S,4S)-4-Hydroxy-2,3,4,5-tetrahydrodipicolinate + NADPH + H+ (R04199, EC 1.17.1.8). Catalysed by 4-hydroxy-tetrahydrodipicolinate reductase: dapB.
Step 5: 2,3,4,5-Tetrahydrodipicolinate => N-Succinyl-2-L-amino-6-oxoheptanedioate. Succinyl-CoA + 2,3,4,5-Tetrahydrodipicolinate + H2O <=> CoA + N-Succinyl-2-L-amino-6-oxoheptanedioate (R04365, EC 2.3.1.117). Catalysed by 2,3,4,5-tetrahydropyridine-2,6-dicarboxylate N-succinyltransferase: dapD (M1P56_07465).
Step 6: N-Succinyl-2-L-amino-6-oxoheptanedioate => N-Succinyl-LL-2,6-diaminoheptanedioate. N-Succinyl-LL-2,6-diaminoheptanedioate + 2-Oxoglutarate <=> N-Succinyl-2-L-amino-6-oxoheptanedioate + L-Glutamate (R04475, EC 2.6.1.17). Catalysed by acetylornithine/N-succinyldiaminopimelate aminotransferase: M1P56_20285.
Step 7: N-Succinyl-LL-2,6-diaminoheptanedioate => LL-2,6-Diaminoheptanedioate. N-Succinyl-LL-2,6-diaminoheptanedioate + H2O <=> Succinate + LL-2,6-Diaminoheptanedioate (R02734, EC 3.5.1.18). Catalysed by succinyl-diaminopimelate desuccinylase: dapE (M1P56_28915).
Step 8: LL-2,6-Diaminoheptanedioate <=> meso-2,6-Diaminoheptanedioate (R02735, EC 5.1.1.7). Catalysed by diaminopimelate epimerase: dapF (M1P56_25815).
Step 9: meso-2,6-Diaminoheptanedioate => L-Lysine. meso-2,6-Diaminoheptanedioate <=> L-Lysine + CO2 (R00451, EC 4.1.1.20). Catalysed by diaminopimelate decarboxylase: M1P56_02725, M1P56_08305, M1P56_19165, M1P56_25095, lysA (M1P56_27795).

Glycolysis, core module involving three-carbon compounds (module M00002, complete in this genome):
Step 1: Glycerone phosphate <=> D-Glyceraldehyde 3-phosphate. D-Glyceraldehyde 3-phosphate <=> Glycerone phosphate (R01015, EC 5.3.1.1). Catalysed by triosephosphate isomerase (TIM): tpiA (M1P56_07335).
Step 2: D-Glyceraldehyde 3-phosphate <=> 3-Phospho-D-glyceroyl phosphate. D-Glyceraldehyde 3-phosphate + Orthophosphate + NAD+ <=> 3-Phospho-D-glyceroyl phosphate + NADH + H+ (R01061, EC 1.2.1.12). Catalysed by glyceraldehyde 3-phosphate dehydrogenase (phosphorylating): M1P56_18940.
Step 3: 3-Phospho-D-glyceroyl phosphate <=> 3-Phospho-D-glycerate. Reaction R01512.
Step 4: 3-Phospho-D-glycerate <=> 2-Phospho-D-glycerate. Reaction R01518.
Step 5: 2-Phospho-D-glycerate <=> Phosphoenolpyruvate. 2-Phospho-D-glycerate <=> Phosphoenolpyruvate + H2O (R00658, EC 4.2.1.11). Catalysed by enolase 1/2/3: eno (M1P56_18455).
Step 6: Phosphoenolpyruvate => Pyruvate. ATP + Pyruvate <=> ADP + Phosphoenolpyruvate (R00200, EC 2.7.1.40). Catalysed by pyruvate kinase: pyk (M1P56_07100), pyk (M1P56_27480).

Pentose phosphate pathway, non-oxidative phase, fructose-6P => ribose-5P (module M00007, complete in this genome):
Step 1: D-Fructose 6-phosphate + D-Glyceraldehyde 3-phosphate <=> D-Erythrose 4-phosphate + D-Xylulose 5-phosphate (R01067, EC 2.2.1.1). Catalysed by transketolase: M1P56_15420.
Step 2: D-Erythrose 4-phosphate + D-Fructose 6-phosphate <=> Sedoheptulose 7-phosphate + D-Glyceraldehyde 3-phosphate. Sedoheptulose 7-phosphate + D-Glyceraldehyde 3-phosphate <=> D-Erythrose 4-phosphate + D-Fructose 6-phosphate (R08575, EC 2.2.1.2). Catalysed by transaldolase: M1P56_25380, tal (M1P56_33045).
Step 3: Sedoheptulose 7-phosphate + D-Glyceraldehyde 3-phosphate <=> D-Ribose 5-phosphate + D-Xylulose 5-phosphate (R01641, EC 2.2.1.1). Catalysed by transketolase: M1P56_15420.
Step 4: D-Xylulose 5-phosphate <=> D-Ribulose 5-phosphate. Reaction R01529.
Step 5: D-Ribulose 5-phosphate <=> D-Ribose 5-phosphate. D-Ribose 5-phosphate <=> D-Ribulose 5-phosphate (R01056, EC 5.3.1.6). Catalysed by ribose 5-phosphate isomerase B: M1P56_04485.

Citrate cycle, first carbon oxidation, oxaloacetate => 2-oxoglutarate (module M00010, complete in this genome):
Step 1: Oxaloacetate + Acetyl-CoA => Citrate. Citrate + CoA <=> Acetyl-CoA + H2O + Oxaloacetate (R00351, EC 2.3.3.1). Catalysed by citrate synthase: M1P56_04055.
Step 2: Citrate => Isocitrate. Citrate <=> cis-Aconitate + H2O (R01325, EC 4.2.1.3). Catalysed by aconitate hydratase A / 2-methylisocitrate dehydratase: acnA (M1P56_24550). Then: Isocitrate <=> cis-Aconitate + H2O (R01900, EC 4.2.1.3). Catalysed by aconitate hydratase A / 2-methylisocitrate dehydratase: acnA. Alternatively: Citrate <=> Isocitrate (R01324, EC 4.2.1.3). Catalysed by aconitate hydratase A / 2-methylisocitrate dehydratase: acnA.
Step 3: Isocitrate => 2-Oxoglutarate. Isocitrate + NADP+ <=> Oxalosuccinate + NADPH + H+ (R01899, EC 1.1.1.42). Catalysed by isocitrate dehydrogenase: M1P56_30240. Then: Oxalosuccinate <=> 2-Oxoglutarate + CO2 (R00268, EC 1.1.1.42). Catalysed by isocitrate dehydrogenase: M1P56_30240. Alternatively: Isocitrate + NADP+ <=> 2-Oxoglutarate + CO2 + NADPH + H+ (R00267, EC 1.1.1.42). Catalysed by isocitrate dehydrogenase: M1P56_30240.

Shikimate pathway, phosphoenolpyruvate + erythrose-4P => chorismate (module M00022, partly present):
Step 1: Phosphoenolpyruvate + D-Erythrose 4-phosphate => 2-Dehydro-3-deoxy-D-arabino-heptonate 7-phosphate. Phosphoenolpyruvate + D-Erythrose 4-phosphate + H2O <=> 2-Dehydro-3-deoxy-D-arabino-heptonate 7-phosphate + Orthophosphate (R01826, EC 2.5.1.54). Catalysed by 3-deoxy-7-phosphoheptulonate synthase: M1P56_06575.
Step 2: 2-Dehydro-3-deoxy-D-arabino-heptonate 7-phosphate => 3-Dehydroquinate. 2-Dehydro-3-deoxy-D-arabino-heptonate 7-phosphate <=> 3-Dehydroquinate + Orthophosphate (R03083, EC 4.2.3.4). Catalysed by 3-dehydroquinate synthase: aroB (M1P56_09505).
Step 3: 3-Dehydroquinate => 3-Dehydroshikimate. 3-Dehydroquinate <=> 3-Dehydroshikimate + H2O (R03084, EC 4.2.1.10). Catalysed by 3-dehydroquinate dehydratase II: aroQ (M1P56_09510).
Step 4: 3-Dehydroshikimate => Shikimate. Reaction R02413.
Step 5: Shikimate => Shikimate 3-phosphate. Reaction R02412.
Step 6: Shikimate 3-phosphate => 5-O-(1-Carboxyvinyl)-3-phosphoshikimate. Phosphoenolpyruvate + Shikimate 3-phosphate <=> Orthophosphate + 5-O-(1-Carboxyvinyl)-3-phosphoshikimate (R03460, EC 2.5.1.19). Catalysed by 3-phosphoshikimate 1-carboxyvinyltransferase: aroA (M1P56_25350), aroA (M1P56_28455).
Step 7: 5-O-(1-Carboxyvinyl)-3-phosphoshikimate => Chorismate. 5-O-(1-Carboxyvinyl)-3-phosphoshikimate <=> Chorismate + Orthophosphate (R01714, EC 4.2.3.5). Catalysed by chorismate synthase: aroC (M1P56_09495).

Ornithine biosynthesis, glutamate => ornithine (module M00028, partly present):
Step 1: L-Glutamate => N-Acetyl-L-glutamate. Reaction R00259.
Step 2: N-Acetyl-L-glutamate => N-Acetyl-L-glutamate 5-phosphate. ATP + N-Acetyl-L-glutamate <=> ADP + N-Acetyl-L-glutamate 5-phosphate (R02649, EC 2.7.2.8). Catalysed by acetylglutamate kinase: argB (M1P56_09010), argB (M1P56_20280).
Step 3: N-Acetyl-L-glutamate 5-phosphate => N-Acetyl-L-glutamate 5-semialdehyde. N-Acetyl-L-glutamate 5-semialdehyde + Orthophosphate + NADP+ <=> N-Acetyl-L-glutamate 5-phosphate + NADPH + H+ (R03443, EC 1.2.1.38). Catalysed by N-acetyl-gamma-glutamyl-phosphate reductase: argC (M1P56_09000), argC (M1P56_20275).
Step 4: N-Acetyl-L-glutamate 5-semialdehyde => N-Acetylornithine. N-Acetylornithine + 2-Oxoglutarate <=> N-Acetyl-L-glutamate 5-semialdehyde + L-Glutamate (R02283, EC 2.6.1.11). Catalysed by acetylornithine/N-succinyldiaminopimelate aminotransferase: M1P56_20285.
Step 5: N-Acetylornithine => L-Ornithine. Reaction R00669 or R02282.

Lysine biosynthesis, mediated by LysW, 2-aminoadipate => lysine (module M00031, partly present):
Step 1: L-2-Aminoadipate => LysW-gamma-L-alpha-aminoadipate. L-2-Aminoadipate + alpha-Aminoadipate carrier protein LysW + ATP <=> LysW-gamma-L-alpha-aminoadipate + ADP + Orthophosphate (R09775, EC 6.3.2.43). Catalysed by [lysine-biosynthesis-protein LysW]---L-2-aminoadipate ligase: lysX (M1P56_15440).
Step 2: LysW-gamma-L-alpha-aminoadipate => LysW-gamma-L-alpha-aminoadipyl 6-phosphate. Reaction R09776.
Step 3: LysW-gamma-L-alpha-aminoadipyl 6-phosphate => LysW-gamma-L-alpha-aminoadipate 6-semialdehyde. LysW-gamma-L-alpha-aminoadipyl 6-phosphate + NADPH + H+ <=> LysW-gamma-L-alpha-aminoadipate 6-semialdehyde + NADP+ + Orthophosphate (R09777, EC 1.2.1.103). Catalysed by [amino group carrier protein]-6-phospho-L-2-aminoadipate/5-phospho-L-glutamate reductase: argC (M1P56_15435).
Step 4: LysW-gamma-L-alpha-aminoadipate 6-semialdehyde => LysW-gamma-L-lysine. Reaction R09778.
Step 5: LysW-gamma-L-lysine => L-Lysine. LysW-gamma-L-lysine + H2O <=> L-Lysine + alpha-Aminoadipate carrier protein LysW (R09779, EC 3.5.1.130). Catalysed by [amino group carrier protein]-lysine/ornithine hydrolase: M1P56_15425.

Isoleucine biosynthesis, pyruvate => 2-oxobutanoate (module M00535, partly present):
Step 1: Pyruvate => (R)-2-Methylmalate. Reaction R07399.
Step 2: (R)-2-Methylmalate => 2-Methylmaleate. (R)-2-Methylmalate <=> 2-Methylmaleate + H2O (R03896, EC 4.2.1.35). Catalysed by 3-isopropylmalate/(R)-2-methylmalate dehydratase large subunit: leuC (M1P56_26765); 3-isopropylmalate/(R)-2-methylmalate dehydratase small subunit: leuD (M1P56_26760).
Step 3: 2-Methylmaleate => D-erythro-3-Methylmalate. 2-Methylmaleate + H2O <=> D-erythro-3-Methylmalate (R03898, EC 4.2.1.35). Catalysed by 3-isopropylmalate/(R)-2-methylmalate dehydratase large subunit: leuC; 3-isopropylmalate/(R)-2-methylmalate dehydratase small subunit: leuD.
Step 4: D-erythro-3-Methylmalate => 2-Oxobutanoate. 2-Oxobutanoate + CO2 + NADH + H+ <=> D-erythro-3-Methylmalate + NAD+ (R00994, EC 1.1.1.85). Catalysed by 3-isopropylmalate dehydrogenase: M1P56_26920.

Serine biosynthesis, glycerate-3P => serine (module M00020, partly present):
Step 1: 3-Phospho-D-glycerate <=> 3-Phosphonooxypyruvate. Reaction R01513.
Step 2: 3-Phosphonooxypyruvate <=> O-Phospho-L-serine. O-Phospho-L-serine + 2-Oxoglutarate <=> 3-Phosphonooxypyruvate + L-Glutamate (R04173, EC 2.6.1.52). Catalysed by phosphoserine aminotransferase: serC (M1P56_30700).
Step 3: O-Phospho-L-serine => L-Serine. O-Phospho-L-serine + H2O <=> L-Serine + Orthophosphate (R00582, EC 3.1.3.3). Catalysed by phosphoserine phosphatase: serB (M1P56_07800).

Proline biosynthesis, glutamate => proline (module M00015, partly present):
Step 1: L-Glutamate => L-Glutamyl 5-phosphate. ATP + L-Glutamate <=> ADP + L-Glutamyl 5-phosphate (R00239, EC 2.7.2.11). Catalysed by glutamate 5-kinase: proB (M1P56_04700).
Step 2: L-Glutamyl 5-phosphate => L-Glutamate 5-semialdehyde. Reaction R03313.
Step 3: L-Glutamate 5-semialdehyde => (S)-1-Pyrroline-5-carboxylate. L-Glutamate 5-semialdehyde <=> (S)-1-Pyrroline-5-carboxylate + H2O (R03314). Non-enzymatic.
Step 4: (S)-1-Pyrroline-5-carboxylate => L-Proline. L-Proline + NADP+ <=> (S)-1-Pyrroline-5-carboxylate + NADPH + H+ (R01251, EC 1.5.1.2). Catalysed by pyrroline-5-carboxylate reductase: proC (M1P56_00380).

Arginine biosynthesis, ornithine => arginine (module M00844, partly present):
Step 1: Carbamoyl phosphate + L-Ornithine => L-Citrulline. Carbamoyl phosphate + L-Ornithine <=> Orthophosphate + L-Citrulline (R01398, EC 2.1.3.3). Catalysed by ornithine carbamoyltransferase: argF (M1P56_24805).
Step 2: L-Citrulline + L-Aspartate => N-(L-Arginino)succinate. Reaction R01954.
Step 3: N-(L-Arginino)succinate => L-Arginine + Fumarate. N-(L-Arginino)succinate <=> Fumarate + L-Arginine (R01086, EC 4.3.2.1). Catalysed by argininosuccinate lyase: argH (M1P56_09115).

Further reactions:
* O-Succinyl-L-homoserine => L-Cystathionine. O-Succinyl-L-homoserine + L-Cysteine <=> L-Cystathionine + Succinate (R03260, EC 2.5.1.48). Catalysed by cystathionine gamma-synthase: M1P56_29520.
* L-Homoserine => O-Phospho-L-homoserine. ATP + L-Homoserine <=> ADP + O-Phospho-L-homoserine (R01771, EC 2.7.1.39). Catalysed by homoserine kinase: thrB (M1P56_27780).
* L-Homocysteine => L-Methionine. 5-Methyltetrahydrofolate + L-Homocysteine <=> Tetrahydrofolate + L-Methionine (R00946, EC 2.1.1.13). Catalysed by 5-methyltetrahydrofolate--homocysteine methyltransferase: metH (M1P56_08620).
* L-Homocysteine => L-Methionine. 5-Methyltetrahydropteroyltri-L-glutamate + L-Homocysteine <=> Tetrahydropteroyltri-L-glutamate + L-Methionine (R04405, EC 2.1.1.14). Catalysed by 5-methyltetrahydropteroyltriglutamate--homocysteine methyltransferase: metE (M1P56_13805).
* Indoleglycerol phosphate => L-Tryptophan. L-Serine + Indoleglycerol phosphate <=> L-Tryptophan + D-Glyceraldehyde 3-phosphate + H2O (R02722, EC 4.2.1.20). Catalysed by tryptophan synthase alpha chain: trpA (M1P56_06975).
* O-Phospho-L-homoserine => L-Threonine. O-Phospho-L-homoserine + H2O <=> L-Threonine + Orthophosphate (R01466, EC 4.2.3.1). Catalysed by threonine synthase: thrC (M1P56_27785), thrC (M1P56_30955).
* LysW-L-glutamyl 5-phosphate => LysW-L-glutamate 5-semialdehyde. LysW-L-glutamyl 5-phosphate + NADPH + H+ <=> LysW-L-glutamate 5-semialdehyde + NADP+ + Orthophosphate (R10931, EC 1.2.1.106). Catalysed by [amino group carrier protein]-6-phospho-L-2-aminoadipate/5-phospho-L-glutamate reductase: argC.
* LysW-L-ornithine => L-Ornithine. LysW-L-ornithine + H2O <=> L-Ornithine + alpha-Aminoadipate carrier protein LysW (R10933, EC 3.5.1.132). Catalysed by [amino group carrier protein]-lysine/ornithine hydrolase: M1P56_15425.
* D-Fructose 6-phosphate <=> D-Fructose 1,6-bisphosphate. ATP + D-Fructose 6-phosphate <=> ADP + D-Fructose 1,6-bisphosphate (R00756, EC 2.7.1.11). Catalysed by ATP-dependent phosphofructokinase / diphosphate-dependent phosphofructokinase: M1P56_27465.
* Prephenate => Phenylpyruvate. Prephenate <=> Phenylpyruvate + H2O + CO2 (R01373, EC 4.2.1.51). Catalysed by prephenate dehydratase: pheA (M1P56_33495).
* L-Arogenate => L-Phenylalanine. L-Arogenate <=> L-Phenylalanine + H2O + CO2 (R00691, EC 4.2.1.51). Catalysed by prephenate dehydratase: pheA.
* 5-Phospho-alpha-D-ribose 1-diphosphate => 1-(5-Phospho-D-ribosyl)-ATP. 1-(5-Phospho-D-ribosyl)-ATP + Diphosphate <=> ATP + 5-Phospho-alpha-D-ribose 1-diphosphate (R01071, EC 2.4.2.17). Catalysed by ATP phosphoribosyltransferase: hisG (M1P56_10085).
* Phosphoribosyl-AMP => 5-(5-Phospho-D-ribosylaminoformimino)-1-(5-phosphoribosyl)-imidazole-4-carboxamide. Phosphoribosyl-AMP + H2O <=> 5-(5-Phospho-D-ribosylaminoformimino)-1-(5-phosphoribosyl)-imidazole-4-carboxamide (R04037, EC 3.5.4.19). Catalysed by phosphoribosyl-AMP cyclohydrolase: hisI (M1P56_06940).
* N-(5'-Phospho-D-1'-ribulosylformimino)-5-amino-1-(5''-phospho-D-ribosyl)-4-imidazolecarboxamide => D-erythro-1-(Imidazol-4-yl)glycerol 3-phosphate. N-(5'-Phospho-D-1'-ribulosylformimino)-5-amino-1-(5''-phospho-D-ribosyl)-4-imidazolecarboxamide + L-Glutamine <=> D-erythro-1-(Imidazol-4-yl)glycerol 3-phosphate + 1-(5'-Phosphoribosyl)-5-amino-4-imidazolecarboxamide + L-Glutamate (R04558, EC 4.3.2.10). Catalysed by imidazole glycerol-phosphate synthase subunit HisF: hisF (M1P56_06920); imidazole glycerol-phosphate synthase subunit HisH: hisH (M1P56_06905).
* L-Histidinol phosphate => L-Histidinol. L-Histidinol phosphate + H2O <=> L-Histidinol + Orthophosphate (R03013, EC 3.1.3.15). Catalysed by histidinol-phosphatase: hisN (M1P56_28495).
* 3-Methyl-2-oxobutanoic acid => alpha-Isopropylmalate. alpha-Isopropylmalate + CoA <=> Acetyl-CoA + 3-Methyl-2-oxobutanoic acid + H2O (R01213, EC 2.3.3.13). Catalysed by 2-isopropylmalate synthase: leuA (M1P56_05055), cimA (M1P56_26905).
* alpha-Isopropylmalate => (2R,3S)-3-Isopropylmalate. (2R,3S)-3-Isopropylmalate <=> alpha-Isopropylmalate (R10170, EC 4.2.1.33). Catalysed by 3-isopropylmalate/(R)-2-methylmalate dehydratase large subunit: leuC; 3-isopropylmalate/(R)-2-methylmalate dehydratase small subunit: leuD.
* (2R,3S)-3-Isopropylmalate => 4-Methyl-2-oxopentanoate. (2R,3S)-3-Isopropylmalate + NAD+ <=> 4-Methyl-2-oxopentanoate + CO2 + NADH + H+ (R10052, EC 1.1.1.85). Catalysed by 3-isopropylmalate dehydrogenase: M1P56_26920.
* L-Aspartate => L-Asparagine. ATP + L-Aspartate + L-Glutamine + H2O <=> AMP + Diphosphate + L-Asparagine + L-Glutamate (R00578, EC 6.3.5.4). Catalysed by asparagine synthase (glutamine-hydrolysing): asnB (M1P56_15645), M1P56_16285.
* L-Glutamate => L-Glutamine. ATP + L-Glutamate + Ammonia <=> ADP + Orthophosphate + L-Glutamine (R00253, EC 6.3.1.2). Catalysed by glutamine synthetase: glnA (M1P56_06115), M1P56_15025.
* L-Glutamine => L-Glutamate. 2 L-Glutamate + NADP+ <=> L-Glutamine + 2-Oxoglutarate + NADPH + H+ (R00114, EC 1.4.1.13). Catalysed by glutamate synthase (NADPH) large chain: gltB (M1P56_06995).
* (S)-1-Pyrroline-5-carboxylate => L-Proline. L-Proline + NAD+ <=> (S)-1-Pyrroline-5-carboxylate + NADH + H+ (R01248, EC 1.5.1.2). Catalysed by pyrroline-5-carboxylate reductase: proC.
* L-Histidinol => L-Histidine. L-Histidinol + 2 NAD+ + H2O <=> L-Histidine + 2 NADH + 2 H+ (R01158, EC 1.1.1.23). Catalysed by histidinol dehydrogenase: hisD (M1P56_06885).
* L-Leucine <=> 4-Methyl-2-oxopentanoate. L-Leucine + 2-Oxoglutarate <=> 4-Methyl-2-oxopentanoate + L-Glutamate (R01090, EC 2.6.1.42). Catalysed by branched-chain amino acid aminotransferase: M1P56_26915.

Modules complete in this genome:
* Valine/isoleucine biosynthesis, pyruvate => valine / 2-oxobutanoate => isoleucine (M00019)
* Histidine biosynthesis, PRPP => histidine (M00026)
* Ectoine biosynthesis, aspartate => ectoine (M00033)
* Citrate cycle, first carbon oxidation, oxaloacetate => 2-oxoglutarate (M00010)
* Glycolysis, core module involving three-carbon compounds (M00002)
* Pentose phosphate pathway, non-oxidative phase, fructose-6P => ribose-5P (M00007)
* Lysine biosynthesis, succinyl-DAP pathway, aspartate => lysine (M00016)
* Isoleucine biosynthesis, threonine => 2-oxobutanoate => isoleucine (M00570)
* Leucine biosynthesis, 2-oxoisovalerate => 2-oxoisocaproate (M00432)
